One subsystem of KBase model GCF_000832905.1, a genome-scale metabolic model of Heyndrickxia coagulans DSM 1 = ATCC 7050: 4 reactions and 5 genes.
The model file names no subsystems; reactions are grouped by the subsystem or pathway that their identifiers have in BiGG, VMH, KEGG or MetaCyc, so a group may be only a fragment of its pathway.

- 3-Hydroxypropanoyl-CoA <=> H2O + Acrylyl-CoA in the cytosol. 3-Hydroxypropionyl-CoA hydro-lyase (EC 4.2.1.116, 4.2.1.17), encoded by BF29_RS15950 and BF29_RS04970. KEGG R03045.
- L-Aspartate + H+ => CO2 + beta-Alanine in the cytosol. L-aspartate 1-carboxy-lyase (beta-alanine-forming) (EC 4.1.1.11, 4.1.1.15), encoded by panD. KEGG R00489.
- NADH + 2 H+ + beta-Alanine <=> H2O + NAD + 3-Aminopropanal in the cytosol. 3-aminopropanal:NAD+ oxidoreductase (EC 1.2.1.-, 1.2.1.19, 1.2.1.3), encoded by BF29_RS01560. KEGG R00904.
- ATP + beta-Alanine + Pantoate => PPi + AMP + 2 H+ + PAN in the cytosol. (R)-Pantoate:beta-alanine ligase (AMP-forming) (EC 6.3.2.1), encoded by panC. KEGG R02473.

Subsystem: beta-Alanine metabolism